octane oxidation in Theobroma cacao
Subsystem of Theobroma_cacao_SEED_model (dengxiao01/model_contorl), a genome-scale metabolic model of Theobroma cacao. It holds 3 reactions and 6 genes.
The model file names no subsystems; reactions are grouped by the subsystem or pathway that their identifiers have in BiGG, VMH, KEGG or MetaCyc, so a group may be only a fragment of its pathway.

- ATP + CoA + octanoate => PPi + AMP + H+ + Octanoyl-CoA in the stroma_0. octanoyl CoA ligase d0 (EC 6.2.1.3), encoded by Thecc1EG026552t1 or Thecc1EG020579t1 or Thecc1EG006299t2 or Thecc1EG016459t1 or Thecc1EG002442t1 or Thecc1EG035112t4.
- ATP + CoA + octanoate => PPi + AMP + H+ + Octanoyl-CoA in the endoplasmic_Reticulum_0. octanoyl CoA ligase r0 (EC 6.2.1.3), encoded by Thecc1EG026552t1 or Thecc1EG020579t1 or Thecc1EG006299t2 or Thecc1EG016459t1 or Thecc1EG002442t1 or Thecc1EG035112t4.
- ATP + CoA + octanoate => PPi + AMP + H+ + Octanoyl-CoA in the peroxisome_0. octanoyl CoA ligase x0 (EC 6.2.1.3), encoded by Thecc1EG026552t1 or Thecc1EG020579t1 or Thecc1EG006299t2 or Thecc1EG016459t1 or Thecc1EG002442t1 or Thecc1EG035112t4.

Genes: Thecc1EG026552t1, Thecc1EG020579t1, Thecc1EG006299t2, Thecc1EG016459t1, Thecc1EG002442t1, Thecc1EG035112t4